One subsystem of Recon3D_copy (cdanielmachado/fluxbound), a genome-scale metabolic model of Homo sapiens: 70 reactions and 54 genes.
The model file names no subsystems; reactions are grouped by the subsystem or pathway that their identifiers have in BiGG, VMH, KEGG or MetaCyc, so a group may be only a fragment of its pathway.

1. N-Acylsphingosine Galactosyltransferase
   Ceramide (homo sapiens) + UDPgalactose → Galactocerebroside (homo sapiens) + H+ + UDP  (extracellular space)

2. N-Acylsphingosine Galactosyltransferase
   Ceramide (homo sapiens) + UDPgalactose → Galactocerebroside (homo sapiens) + H+ + UDP  (nucleus)

3. Galactosylceramidase
   Psychosine(1+); Galactosylsphingosine + H2O → D-Galactose + Sphingosine cytosol  (lysosome)
   Genes: GALC

4. 3-Galactosyl-N-Acetylglucosaminide 4-Alpha-L-Fucosyltransferase
   (Gal)3 (Glc)1 (GlcNAc)1 (LFuc)2 (Cer)1 + GDP + H+ ⇌ Type IB glycolipid + GDP-L-fucose  (cytosol)
   Genes: FUT5 or FUT6 or FUT3

5. 3-Galactosyl-N-Acetylglucosaminide 4-Alpha-L-Fucosyltransferase
   Type IA glycolipid + GDP-L-fucose → (Gal)2 (GalNAc)1 (Glc)1 (GlcNAc)1 (LFuc)2 (Cer)1 + GDP + H+  (cytosol)
   Genes: FUT5 or FUT6 or FUT3

6. 4-Galactosyl-N-Acetylglucosaminide 3-Alpha-L-Fucosyltransferase
   I-antigen + GDP-L-fucose → III3Fuc-nLc6Cer + GDP + H+  (cytosol)
   Genes: FUT5 or FUT6 or FUT3 or FUT9 or FUT4

7. Galactoside 2-Alpha-L-Fucosyltransferase
   Lc4Cer + GDP-L-fucose → Fuc-alpha1->2Gal-beta1->3GlcNAc-beta1->3Gal-beta1->4Glc-beta1-1'Cer + GDP + H+  (cytosol)
   Genes: FUT1 or FUT2

8. Fucosylgalactoside 3-Alpha-Galactosyltransferase
   Fuc-alpha1->2Gal-beta1->3GlcNAc-beta1->3Gal-beta1->4Glc-beta1-1'Cer + UDPgalactose → Type IB glycolipid + H+ + UDP  (cytosol)
   Genes: ABO or ABO

9. HMR 0867
   Fuc-alpha1->2Gal-beta1->3GlcNAc-beta1->3Gal-beta1->4Glc-beta1-1'Cer + UDP-N-acetyl-D-galactosamine → Type IA glycolipid + H+ + UDP  (cytosol)
   Genes: ABO or ABO

10. 4-Galactosyl-N-Acetylglucosaminide 3-Alpha-L-Fucosyltransferase
   Sialyl-3-paragloboside + GDP-L-fucose → IV3-a-NeuAc,III3-a-Fuc-nLc4Cer + GDP + H+  (cytosol)
   Genes: FUT9 or FUT7 or FUT4

11. Galactoside 2-Alpha-L-Fucosyltransferase
   Lactoisooctaosylceramide ((Gal)4 (Glc)1 (GlcNAc)3 (Cer)1) + GDP-L-fucose → Monofucosyllactoisooctaosylceramide + GDP  (cytosol)
   Genes: FUT1 or FUT2

12. Galactoside 2-Alpha-L-Fucosyltransferase
   Monofucosyllactoisooctaosylceramide + GDP-L-fucose → (Gal)4 (Glc)1 (GlcNAc)3 (LFuc)2 (Cer)1 + GDP  (cytosol)
   Genes: FUT1 or FUT2

13. UDP-Alpha-D-Galactose:Sphingosine 1-Beta-Galactosyltransferase
   Sphingosine cytosol + UDPgalactose ⇌ Psychosine(1+); Galactosylsphingosine + H+ + UDP  (cytosol)

14. N-Acylsphingosine Galactosyltransferase
   Ceramide (homo sapiens) + UDPgalactose → Galactocerebroside (homo sapiens) + H+ + UDP  (golgi apparatus)

15. N-Acylsphingosine Galactosyltransferase
   Ceramide (homo sapiens) + UDPgalactose → Galactocerebroside (homo sapiens) + H+ + UDP  (endoplasmic reticulum)
   Genes: UGT8 or B4GALT6

16. Re2675C2
   Dihydroceramide (homo sapiens) + H+ + NADPH + O2 → Ceramide (homo sapiens) + 2 H2O + NADP+  (cytosol)

17. N-Acylsphingosine Galactosyltransferase
   Ceramide (homo sapiens) + UDPgalactose → Galactocerebroside (homo sapiens) + H+ + UDP  (cytosol)

18. RE2666C
   Galactocerebroside (homo sapiens) + UDPgalactose → Digalactosylceramide + H+ + UDP  (cytosol)

19. Galactosylceramidase
   Galactocerebroside (homo sapiens) + H2O → Ceramide (homo sapiens) + D-Glucose  (lysosome)
   Genes: GALC

20. Alpha-N-Acetylgalactosaminidase
   N-Acetyl-D-galactosaminyl-N-Acetyl-D-galactosaminyl-1,3-D-galactosyl-1,4-D-galactosyl-1,4-D-glucosylceramide + H2O → N-Acetyl-D-galactosamine + Globoside (homo sapiens)  (cytosol)
   Genes: NAGA

21. Beta-N-Acetylhexosaminidase
   Globoside (homo sapiens) + H2O → N-Acetyl-D-galactosamine + Trihexosyl ceramide (homo sapiens)  (cytosol)
   Genes: HEXB or HEXD or HEXA

22. Alpha-Galactosidase
   H2O + Trihexosyl ceramide (homo sapiens) → D-Galactose + Galactosyl glucosyl ceramide  (cytosol)
   Genes: GLA

23. Lactosylceramide Alpha-2, 3-Sialyltransferase
   CMP-N-acetylneuraminate + Galactosyl glucosyl ceramide → CMP + Ganglioside GM3 (homo sapiens) + H+  (cytosol)
   Genes: ST3GAL5

24. Exo-Alpha-Sialidase
   Ganglioside GM3 (homo sapiens) + H2O → N-Acetylneuraminate + Galactosyl glucosyl ceramide  (cytosol)
   Genes: NEU2 or NEU3 or NEU4 or NEU1 or NEU1 or NEU1

25. (N-Acetylneuraminyl)-Galactosylglucosylceramide N-Acetylgalactosaminyltransferase
   Galactosyl glucosyl ceramide + UDP-N-acetyl-D-galactosamine → GA2 (homo sapiens) + H+ + UDP  (cytosol)
   Genes: B4GALNT1

26. Ganglioside Galactosyltransferase
   GA2 (homo sapiens) + UDPgalactose → GA1 (homo sapiens) + H+ + UDP  (cytosol)
   Genes: B3GALT4 or B3GALT4

27. Beta-Galactoside Alpha-2, 3-Sialyltransferase
   CMP-N-acetylneuraminate + GA1 (homo sapiens) → CMP + GM1b (homo sapiens) + H+  (cytosol)
   Genes: ST3GAL1 or ST3GAL4 or ST3GAL2

28. HMR 0822
   CMP-N-acetylneuraminate + GM1b (homo sapiens) → CMP + GD1c (homo sapiens) + H+  (cytosol)
   Genes: ST8SIA5

29. HMR 0823
   CMP-N-acetylneuraminate + GM1b (homo sapiens) → CMP + GD1a (homo sapiens) + H+  (cytosol)
   Genes: ST6GALNAC5 or ST6GALNAC4 or ST6GALNAC6 or ST6GALNAC3

30. HMR 0839
   CMP-N-acetylneuraminate + GD1a (homo sapiens) → CMP + GT1a (homo sapiens) + H+  (cytosol)
   Genes: ST8SIA5

31. Alpha-N-Acetylneuraminate Alpha-2, 8-Sialyltransferase
   CMP-N-acetylneuraminate + GT1a (homo sapiens) → CMP + GQ1b (homo sapiens) + H+  (cytosol)
   Genes: ST8SIA1

32. Exo-Alpha-Sialidase
   GQ1b (homo sapiens) + H2O → N-Acetylneuraminate + GT1b (homo sapiens)  (cytosol)
   Genes: NEU2 or NEU3 or NEU4 or NEU1 or NEU1 or NEU1

33. HMR 0846
   CMP-N-acetylneuraminate + GT1b (homo sapiens) → CMP + GQ1b (homo sapiens) + H+  (cytosol)
   Genes: ST8SIA5

34. HMR 0848
   CMP-N-acetylneuraminate + GT1b (homo sapiens) → CMP + GQ1balpha (homo sapiens) + H+  (cytosol)
   Genes: ST6GALNAC6

35. Alpha-N-Acetylneuraminate Alpha-2, 8-Sialyltransferase
   CMP-N-acetylneuraminate + GD1a (homo sapiens) → CMP + GT1b (homo sapiens) + H+  (cytosol)
   Genes: ST8SIA1

36. Beta-Galactosidase
   GA1 (homo sapiens) + H2O → GA2 (homo sapiens) + D-Galactose  (cytosol)
   Genes: LCT or GLB1L or GLB1

37. Beta-N-Acetylhexosaminidase
   GA2 (homo sapiens) + H2O → N-Acetyl-D-galactosamine + Galactosyl glucosyl ceramide  (cytosol)
   Genes: HEXB or HEXD or HEXA

38. Lactosylceramide 1, 3-N-Acetyl-Beta-D-Glucosaminyltransferase
   Galactosyl glucosyl ceramide + UDP-N-acetyl-D-glucosamine → (Gal)1 (Glc)1 (GlcNAc)1 (Cer)1 + H+ + UDP  (cytosol)
   Genes: B3GNT5

39. HMR 0875
   (Gal)1 (Glc)1 (GlcNAc)1 (Cer)1 + UDPgalactose → Paragloboside + H+ + UDP  (cytosol)
   Genes: B4GALT1 or B4GALT2 or B4GALT4 or B4GALT3

40. Neolactotetraosylceramide Alpha-2, 3-Sialyltransferase
   Paragloboside + CMP-N-acetylneuraminate → Sialyl-3-paragloboside + CMP + H+  (cytosol)
   Genes: ST3GAL6

41. Alpha-N-Acetylneuraminate Alpha-2, 8-Sialyltransferase
   Sialyl-3-paragloboside + CMP-N-acetylneuraminate → 3',8'-LD1 + CMP + H+  (cytosol)
   Genes: ST8SIA1

42. N-Acetyllactosaminide Beta-1, 3-N-Acetylglucosaminyltransferase
   Paragloboside + UDP-N-acetyl-D-glucosamine → NLc5Cer + H+ + UDP  (cytosol)
   Genes: B3GNT2 or B4GAT1 or B3GNT4 or B3GNT3

43. HMR 0890
   NLc5Cer + UDPgalactose → I-antigen + H+ + UDP  (cytosol)
   Genes: B4GALT1 or B4GALT2 or B4GALT4 or B4GALT3

44. HMR 0910
   CMP-N-acetylneuraminate + I-antigen → VI3NeuAc-nLc6Cer + CMP + H+  (cytosol)
   Genes: ST3GAL6

45. HMR 0906
   I-antigen + UDP-N-acetyl-D-glucosamine → (Gal)3 (Glc)1 (GlcNAc)3 (Cer)1 + H+ + UDP  (cytosol)
   Genes: GCNT2

46. HMR 0907
   (Gal)3 (Glc)1 (GlcNAc)3 (Cer)1 + UDPgalactose → Lactoisooctaosylceramide ((Gal)4 (Glc)1 (GlcNAc)3 (Cer)1) + UDP  (cytosol)

47. Glucosaminylgalactosylglucosylceramide Beta-Galactosyltransferase
   (Gal)1 (Glc)1 (GlcNAc)1 (Cer)1 + UDPgalactose → Lc4Cer + H+ + UDP  (cytosol)
   Genes: B3GALT2 or B3GALT1 or B3GALT5

48. Lactosylceramide Alpha-2, 3-Sialyltransferase
   CMP-N-acetylneuraminate + GA2 (homo sapiens) → CMP + Ganglioside GM2 (homo sapiens) + H+  (cytosol)
   Genes: ST6GALNAC2 or ST3GAL5

49. Beta-N-Acetylhexosaminidase
   Ganglioside GM2 (homo sapiens) + H2O → N-Acetyl-D-galactosamine + Ganglioside GM3 (homo sapiens)  (cytosol)
   Genes: HEXB or HEXD or HEXA

50. (N-Acetylneuraminyl)-Galactosylglucosylceramide N-Acetylgalactosaminyltransferase
   Ganglioside GM3 (homo sapiens) + UDP-N-acetyl-D-galactosamine → Ganglioside GM2 (homo sapiens) + H+ + UDP  (cytosol)
   Genes: B4GALNT1

51. Ganglioside Galactosyltransferase
   Ganglioside GM2 (homo sapiens) + UDPgalactose → Ganglioside GM1 (homo sapiens) + H+ + UDP  (cytosol)
   Genes: B3GALT4 or B3GALT4

52. Beta-Galactosidase
   Ganglioside GM1 (homo sapiens) + H2O → D-Galactose + Ganglioside GM2 (homo sapiens)  (cytosol)
   Genes: LCT or GLB1L or GLB1

53. Alpha-N-Acetylneuraminate Alpha-2, 8-Sialyltransferase
   CMP-N-acetylneuraminate + Ganglioside GM2 (homo sapiens) → CMP + GD2 (homo sapiens) + H+  (cytosol)
   Genes: ST8SIA1

54. Ganglioside Galactosyltransferase
   GD2 (homo sapiens) + UDPgalactose → GD1b (homo sapiens) + H+ + UDP  (cytosol)
   Genes: B3GALT4 or B3GALT4

55. Beta-Galactoside Alpha-2, 3-Sialyltransferase
   CMP-N-acetylneuraminate + GD1b (homo sapiens) → CMP + GT1b (homo sapiens) + H+  (cytosol)
   Genes: ST3GAL1 or ST3GAL4 or ST3GAL2

56. Beta-Galactoside Alpha-2, 3-Sialyltransferase
   CMP-N-acetylneuraminate + Ganglioside GM1 (homo sapiens) → CMP + GD1a (homo sapiens) + H+  (cytosol)
   Genes: ST3GAL1 or ST3GAL4 or ST3GAL2

57. Alpha-N-Acetylneuraminate Alpha-2, 8-Sialyltransferase
   CMP-N-acetylneuraminate + Ganglioside GM1 (homo sapiens) → CMP + GD1b (homo sapiens) + H+  (cytosol)
   Genes: ST8SIA1

58. Alpha-N-Acetylneuraminate Alpha-2, 8-Sialyltransferase
   CMP-N-acetylneuraminate + Ganglioside GM3 (homo sapiens) → CMP + GD3 (homo sapiens) + H+  (cytosol)
   Genes: ST8SIA1

59. Alpha-N-Acetylneuraminate Alpha-2, 8-Sialyltransferase
   CMP-N-acetylneuraminate + GD3 (homo sapiens) → CMP + GT3 (homo sapiens) + H+  (cytosol)
   Genes: ST8SIA5 or ST8SIA1

60. (N-Acetylneuraminyl)-Galactosylglucosylceramide N-Acetylgalactosaminyltransferase
   GD3 (homo sapiens) + UDP-N-acetyl-D-galactosamine → GD2 (homo sapiens) + H+ + UDP  (cytosol)
   Genes: B4GALNT1

61. Lactosylceramide Alpha-2, 3-Sialyltransferase
   CMP-N-acetylneuraminate + GA1 (homo sapiens) → CMP + Ganglioside GM1 (homo sapiens) + H+  (cytosol)
   Genes: ST3GAL5

62. Globotriaosylceramide 3-Beta-N-Acetylgalactosaminyltransferase
   Trihexosyl ceramide (homo sapiens) + UDP-N-acetyl-D-galactosamine → Globoside (homo sapiens) + H+ + UDP  (cytosol)
   Genes: B3GALNT1

63. Globoside Alpha-N-Acetylgalactosaminyltransferase
   Globoside (homo sapiens) + UDP-N-acetyl-D-galactosamine → N-Acetyl-D-galactosaminyl-N-Acetyl-D-galactosaminyl-1,3-D-galactosyl-1,4-D-galactosyl-1,4-D-glucosylceramide + H+ + UDP  (cytosol)
   Genes: GBGT1

64. HMR 0809
   Globoside (homo sapiens) + UDPgalactose → Galactosylgloboside (homo sapiens) + H+ + UDP  (cytosol)

65. Beta-Galactoside Alpha-2, 3-Sialyltransferase
   CMP-N-acetylneuraminate + Galactosylgloboside (homo sapiens) → Monosialylgalactosylgloboside + CMP  (cytosol)
   Genes: ST3GAL1 or ST3GAL4 or ST3GAL2

66. Alpha-N-Acetylneuraminate Alpha-2, 8-Sialyltransferase
   Monosialylgalactosylgloboside + UDP-N-acetyl-D-galactosamine → V3(Neuac)2-Gb5Cer ((Gal)3 (GalNAc)1 (Glc)1 (Neu5Ac)2 (Cer)1) + UDP  (cytosol)
   Genes: ST8SIA1

67. Beta-N-Acetylhexosaminidase
   Gm2A:Gm2-Ganglioside + H2O → Gm2A + N-Acetyl-D-galactosamine + Ganglioside GM3 (homo sapiens)  (lysosome)
   Genes: HEXB or HEXD or HEXA

68. HMR 0835
   Gm2A + Ganglioside GM2 (homo sapiens) → Gm2A:Gm2-Ganglioside  (lysosome)
   Genes: GM2A

69. Globotriaosylceramide 3-Beta-N-Acetylgalactosaminyltransferase
   Trihexosyl ceramide (homo sapiens) + UDP-N-acetyl-D-galactosamine → Globoside (homo sapiens) + H+ + UDP  (lysosome)
   Genes: B3GALNT1

70. Beta-N-Acetylhexosaminidase
   Globoside (homo sapiens) + H2O → N-Acetyl-D-galactosamine + Trihexosyl ceramide (homo sapiens)  (lysosome)
   Genes: HEXB or HEXD or HEXA

Subsystem: Glycosphingolipid metabolism